2014_05_13_dde_model (marichards/methanococcus): Histidine metabolism
Organism: an organism or community that the file does not name
10 reactions and 12 genes.
The model file names no subsystems; reactions are grouped by the subsystem or pathway that their identifiers have in BiGG, VMH, KEGG or MetaCyc, so a group may be only a fragment of its pathway.

reaction | equation | compartment | EC | gene rule | PMID
rxn02320_c0: 5-Amino-2-oxopentanoate:2-oxoglutarate aminotransferase | 2-Oxoglutarate + L-histidinol-phosphate <=> L-Glutamate + imidazole_acetol-phosphate | cytosol | 2.6.1.9 | mmp1216 and mmp1527 | -
rxn00789_c0: 1-(5-Phospho-D-ribosyl)-ATP:pyrophosphate phosphoribosyl-transferase | ATP + PRPP => PPi + Phosphoribosyl-ATP | cytosol | 2.4.2.17 | mmp0947 | -
rxn02834_c0: Phosphoribosyl-ATP pyrophosphohydrolase | H2O + Phosphoribosyl-ATP => PPi + Phosphoribosyl-AMP | cytosol | 3.6.1.31 | mmp00280 and mmp0051 | -
rxn02835_c0: 1-(5-phospho-D-ribosyl)-AMP 1,6-hydrolase | H2O + Phosphoribosyl-AMP <=> phosphoribosylformiminoaicar-phosphate | cytosol | 3.5.4.19 | mmp00280 and mmp0051 | -
rxn03175_c0: N-(5'-Phospho-D-ribosylformimino)-5-amino-1- | phosphoribosylformiminoaicar-phosphate <=> phosphoribulosylformimino-AICAR-phosphate | cytosol | 5.3.1.16 | mmp0417 | -
rxn03135_c0: Imidazole-glycerol-3-phosphate synthase | L-Glutamine + phosphoribulosylformimino-AICAR-phosphate => H + L-Glutamate + AICAR + D-erythro-imidazol-glycerol-phosphate | cytosol | 2.4.2.-, 4.1.3.-, 4.3.2.10 | (mmp256 or mmp1082) and (mmp1722 or mmp1083) | -
rxn02473_c0: D-erythro-1-(Imidazol-4-yl)glycerol 3-phosphate hydro-lyase | D-erythro-imidazol-glycerol-phosphate => H2O + imidazole_acetol-phosphate | cytosol | 4.2.1.19 | mmp0548 | -
rxn02160_c0: L-Histidinol-phosphate phosphohydrolase | H2O + L-histidinol-phosphate => H + Phosphate + L-Histidinol | cytosol | 3.1.3.15 | mmp0548 | -
rxn02159_c0: L-Histidinol:NAD+ oxidoreductase | NAD + L-Histidinol <=> H + NADH + L-Histidinal | cytosol | 1.1.1.23 | mmp0968 | -
rxn00863_c0: L-Histidinal:NAD+ oxidoreductase | H2O + NAD + L-Histidinal => 2 H + NADH + L-Histidine | cytosol | 1.1.1.23 | mmp0968 | -